One subsystem of bin22.mdl (vicru93/Community-scale-metabolic-modelling-in-AD), a genome-scale metabolic model of an organism or community that the file does not name: 3 reactions.
The model file names no subsystems; reactions are grouped by the subsystem or pathway that their identifiers have in BiGG, VMH, KEGG or MetaCyc, so a group may be only a fragment of its pathway.

1. 1,4-dihydroxy-2-naphthoate octaprenyltransferase, EC 2.5.1.74
   1-4-Dihydroxy-2-naphthoate + Farnesylfarnesylgeraniol => CO2 + PPi + 2-Demethylmenaquinol 8  (cytosol)
   Rhea 30100; MetaNetX MNXR97408

2. 5-demethylubiquinone-8 methyltransferase, EC 2.1.1.64
   2-Octaprenyl-3-methyl-5-hydroxy-6-methoxy-1,4-benzoquinol + S-Adenosyl-L-methionine => S-Adenosyl-homocysteine + H+ + Ubiquinol-8  (cytosol)
   MetaNetX MNXR97527

3. 2-Octaprenyl-6-methoxy-benzoquinol methylase, EC 2.1.1.201
   S-Adenosyl-L-methionine + 2-Octaprenyl-6-methoxy-1,4-benzoquinol => S-Adenosyl-homocysteine + H+ + 2-Octaprenyl3-methyl-6-methoxy- 1,4-benzoquinol  (cytosol)
   MetaNetX MNXR115030

Subsystem: superpathway of chorismate metabolism